A KEGG organism pathway
Organism: Streptomyces sp. PAMC 26508 (Prokaryotes > Bacteria > Actinomycetota > Streptomyces)
Derived from the reference map by orthology, which does not show that the pathway is active here.

[Reaction sequence 1]
Step 1: L-Serine + L-Homocysteine => L-Cystathionine. L-Serine + L-Homocysteine <=> L-Cystathionine + H2O (R01290, EC 4.2.1.22). Catalysed by cystathionine beta-synthase: F750_2908.
Step 2: L-Cystathionine => L-Cysteine. L-Cystathionine + H2O <=> L-Cysteine + Ammonia + 2-Oxobutanoate (R01001, EC 4.4.1.1). Catalysed by cystathionine gamma-lyase: F750_3616.

[Reaction sequence 2 (genes listed for only part of it)]
Step 1: L-Methionine => S-Adenosyl-L-methionine. Orthophosphate + Diphosphate + S-Adenosyl-L-methionine <=> ATP + L-Methionine + H2O (R00177, EC 2.5.1.6). Catalysed by S-adenosylmethionine synthetase: F750_1232.
Step 2: S-Adenosyl-L-methionine => S-Adenosyl-L-homocysteine. Reaction R04858. No gene is listed for this step.
Step 3: S-Adenosyl-L-homocysteine => L-Homocysteine. S-Adenosyl-L-homocysteine + H2O <=> Adenosine + L-Homocysteine (R00192, EC 3.13.2.1). Catalysed by adenosylhomocysteinase: F750_2844.
Step 4: L-Serine + L-Homocysteine => L-Cystathionine. Reaction R01290 (F750_2908), as in step 1 of reaction sequence 1.

[Reaction sequence 3 (genes listed for only part of it)]
Step 1: Tetrahydrofolate <=> 5,10-Methylenetetrahydrofolate. 5,10-Methylenetetrahydrofolate + Glycine + H2O <=> Tetrahydrofolate + L-Serine (R00945, EC 2.1.2.1). Catalysed by glycine hydroxymethyltransferase: F750_4864, F750_4961.
Step 2: 5,10-Methylenetetrahydrofolate <=> 5,10-Methenyltetrahydrofolate. 5,10-Methylenetetrahydrofolate + NADP+ <=> 5,10-Methenyltetrahydrofolate + NADPH (R01220, EC 1.5.1.5). Catalysed by methylenetetrahydrofolate dehydrogenase (NADP+) / methenyltetrahydrofolate cyclohydrolase: F750_4385.
Step 3: 5,10-Methenyltetrahydrofolate <=> 10-Formyltetrahydrofolate. 5,10-Methenyltetrahydrofolate + H2O <=> 10-Formyltetrahydrofolate + H+ (R01655, EC 3.5.4.9). Catalysed by methylenetetrahydrofolate dehydrogenase (NADP+) / methenyltetrahydrofolate cyclohydrolase: F750_4385.
Step 4: 10-Formyltetrahydrofolate <=> Tetrahydrofolate. Reaction R00943. No gene is listed for this step.

[Further reactions]
  Betaine aldehyde => Betaine. Betaine aldehyde + NAD+ + H2O <=> Betaine + NADH + 2 H+ (R02565, EC 1.2.1.8). Catalysed by betaine-aldehyde dehydrogenase: F750_5176, F750_5183, F750_6100.
  Betaine aldehyde => Betaine. Betaine aldehyde + NADP+ + H2O <=> Betaine + NADPH + 2 H+ (R02566, EC 1.2.1.8). Catalysed by betaine-aldehyde dehydrogenase: F750_5176, F750_5183, F750_6100.
  5-Methyltetrahydrofolate <=> Tetrahydrofolate. 5-Methyltetrahydrofolate + L-Homocysteine <=> Tetrahydrofolate + L-Methionine (R00946, EC 2.1.1.13). Catalysed by 5-methyltetrahydrofolate--homocysteine methyltransferase: F750_1455.
  Tetrahydrofolate <=> 5,10-Methylenetetrahydrofolate. [Protein]-S8-aminomethyldihydrolipoyllysine + Tetrahydrofolate <=> Dihydrolipoylprotein + 5,10-Methylenetetrahydrofolate + Ammonia (R04125, EC 2.1.2.10). Catalysed by glycine cleavage system T protein (aminomethyltransferase): F750_4963.
  5,10-Methylenetetrahydrofolate <=> Tetrahydrofolate. 5,10-Methylenetetrahydrofolate + dUMP + NADPH + H+ <=> Tetrahydrofolate + dTMP + NADP+ (R06613, EC 2.1.1.148). Catalysed by thymidylate synthase (FAD): thyX (F750_5251).
  5,10-Methylenetetrahydrofolate => 5-Methyltetrahydrofolate. 5-Methyltetrahydrofolate + NAD+ <=> 5,10-Methylenetetrahydrofolate + NADH + H+ (R07168, EC 1.5.1.54). Catalysed by methylenetetrahydrofolate reductase (NADH): F750_1967.
  5,10-Methenyltetrahydrofolate => Folinic acid. Folinic acid <=> 5,10-Methenyltetrahydrofolate + H2O (R02300, EC 2.1.2.10). Catalysed by glycine cleavage system T protein (aminomethyltransferase): F750_4963.
  Folinic acid => 5,10-Methenyltetrahydrofolate. ATP + Folinic acid + H+ <=> ADP + Orthophosphate + 5,10-Methenyltetrahydrofolate (R02301, EC 6.3.3.2). Catalysed by 5-formyltetrahydrofolate cyclo-ligase: F750_3034.
  5,10-Methenyltetrahydrofolate => Tetrahydrofolate. 5'-Phosphoribosylglycinamide + 5,10-Methenyltetrahydrofolate + H2O <=> 5'-Phosphoribosyl-N-formylglycinamide + Tetrahydrofolate (R04326, EC 2.1.2.2). Catalysed by phosphoribosylglycinamide formyltransferase 1: F750_4381.
  10-Formyltetrahydrofolate => Tetrahydrofolate. 10-Formyltetrahydrofolate + H2O <=> Formate + Tetrahydrofolate (R00944, EC 3.5.1.10). Catalysed by formyltetrahydrofolate deformylase: F750_4143.
  10-Formyltetrahydrofolate <=> Tetrahydrofolate. 10-Formyltetrahydrofolate + 5'-Phosphoribosylglycinamide <=> Tetrahydrofolate + 5'-Phosphoribosyl-N-formylglycinamide (R04325, EC 2.1.2.2). Catalysed by phosphoribosylglycinamide formyltransferase 1: F750_4381.
  10-Formyltetrahydrofolate <=> Tetrahydrofolate. 10-Formyltetrahydrofolate + 1-(5'-Phosphoribosyl)-5-amino-4-imidazolecarboxamide <=> Tetrahydrofolate + 1-(5'-Phosphoribosyl)-5-formamido-4-imidazolecarboxamide (R04560, EC 2.1.2.3). Catalysed by phosphoribosylaminoimidazolecarboxamide formyltransferase / IMP cyclohydrolase: F750_4382.
  L-Homocysteine => L-Methionine. S-Methyl-L-methionine + L-Homocysteine <=> 2 L-Methionine (R11063, EC 2.1.1.10). Catalysed by homocysteine S-methyltransferase: F750_5497.

[Other genes on the map]
  F750_1121: glycine dehydrogenase [K00281; EC 1.4.4.2]
  F750_2038: dihydrolipoamide dehydrogenase [K00382; EC 1.8.1.4]
  F750_4962: glycine cleavage system H protein [K02437]

This pathway is One carbon pool by folate - Streptomyces sp. PAMC 26508.
KEGG pathway strp00670
Class: Metabolism > Metabolism of cofactors and vitamins

[Modules complete in this genome]
  Cysteine biosynthesis, homocysteine + serine => cysteine (M00338)
  Glycine cleavage system (M00621)
